Cofactor and Prosthetic Group Biosynthesis in Anaplasma phagocytophilum str. HZ
Subsystem of KBase model GCF_000013125.1, a genome-scale metabolic model of Anaplasma phagocytophilum str. HZ. It holds 6 reactions and 5 genes.
The model file names no subsystems; reactions are grouped by the subsystem or pathway that their identifiers have in BiGG, VMH, KEGG or MetaCyc, so a group may be only a fragment of its pathway.

1. Biotin synthase, EC 2.8.1.6
   S-Adenosyl-L-methionine + S + Dethiobiotin -> L-Methionine + H+ + BIOT + 5'-Deoxyadenosine  (cytosol)
   Genes: APH_RS00955

2. 2C-methyl-D-erythritol 2,4 cyclodiphosphate dehydratase
   NADH + H+ + 2-C-methyl-D-erythritol2-4-cyclodiphosphate -> H2O + NAD + 1-Hydroxy-2-methyl-2-butenyl 4-diphosphate  (cytosol)
   Genes: APH_RS01965

3. thiazole phosphate synthesis
   ATP + L-Tyrosine + L-Cysteine + 1-deoxy-D-xylulose5-phosphate -> H2O + CO2 + PPi + AMP + L-Alanine + 2 H+ + 4-Methyl-5--2-phosphoethyl-thiazole + 4-Hydroxy-benzylalcohol  (cytosol)
   Genes: APH_RS02800 and APH_RS04715 and APH_RS00330

4. protoporphyrinogen oxidase (anaerobic), EC 1.3.3.4
   3 Fumarate + ProtoporphyrinogenIX -> 3 Succinate + Protoporphyrin  (cytosol)

5. S-adenosylmethione:2-demethylmenaquinone methyltransferase
   S-Adenosyl-L-methionine + 2-Demethylmenaquinone 8 -> S-Adenosyl-homocysteine + H+ + Menaquinone 8  (cytosol)

6. 4-amino-2-methyl-5-phosphomethylpyrimidine synthetase
   H2O + NAD + AIR -> NADH + 2 Formate + 4 H+ + 4-Amino-5-phosphomethyl-2-methylpyrimidine  (cytosol)

Genes: APH_RS00955, APH_RS01965, APH_RS02800, APH_RS04715, APH_RS00330